One subsystem of GCF_020709275.1 (pascalaldo/bigg_models_data), a genome-scale metabolic model of an organism or community that the file does not name: 3 reactions and 5 genes.
The model file names no subsystems; reactions are grouped by the subsystem or pathway that their identifiers have in BiGG, VMH, KEGG or MetaCyc, so a group may be only a fragment of its pathway.

reaction | equation | compartment | EC | gene rule | PMID
Deamino-NAD+ nucleotidohydrolase | Deamino-NAD+ + H2O → AMP + 2 H+ + Nicotinate D-ribonucleotide | cytosol | 3.6.1.22, 3.6.1.9 | CLOINNGCF_020709275_19125 | -
Nicotinate-mononucleotide adenylyltransferase | ATP + Deamino-NAD+ + L-Glutamine + H2O → AMP + L-Glutamate + H+ + NAD+ + Diphosphate | cytosol | 6.3.5.1 | CLOINNGCF_020709275_05930 or CLOINNGCF_020709275_19485 | -
Purine nucleoside phosphorylase | Phosphate + N Ribosylnicotinamide ⇌ H+ + Nicotinamide + Alpha-D-Ribose 1-phosphate | cytosol | 2.4.2.1 | CLOINNGCF_020709275_09995 or CLOINNGCF_020709275_16185 | -

Subsystem: NAD Metabolism